Phosphatidylinositol phosphate metabolism in an organism or community that the file does not name
Subsystem of Recon 2.2 (macsbio/efmviz), a genome-scale metabolic model of an organism or community that the file does not name. It holds 63 reactions and 34 genes.

reaction | equation | compartment | EC | gene rule | PMID
GlcN-acylPI mannosyltransferase, endoplasmic reticulum | dolichyl D-mannosyl phosphate + N-acetyl-D-glucosaminylphosphatidylinositol -> dolichyl phosphate(2-) + mannosyl-glucosaminyl-acylphosphatidylinositiol (H2) | endoplasmic reticulum | - | - | -
H2 phosphoethanolaminyl transferase, endoplasmic reticulum | mannosyl-glucosaminyl-acylphosphatidylinositiol (H2) + phosphatidylethanolamine -> diglyceride + phosphoethanolaminyl-mannosyl-glucosylaminyl-acylphosphatidylinositol (H5) | endoplasmic reticulum | - | HGNC:8967 | -
H5 mannosyltransferase, endoplasmic reticulum | dolichyl D-mannosyl phosphate + phosphoethanolaminyl-mannosyl-glucosylaminyl-acylphosphatidylinositol (H5) -> dolichyl phosphate(2-) + (mannosyl),(phosphoethanolaminyl)-mannosyl-glucosylaminyl-acylphosphatidylinositol (B) | endoplasmic reticulum | - | - | -
B mannosyltransferase, endoplasmic reticulum | dolichyl D-mannosyl phosphate + (mannosyl),(phosphoethanolaminyl)-mannosyl-glucosylaminyl-acylphosphatidylinositol (B) -> dolichyl phosphate(2-) + (dimannosyl),(phosphoethanolaminyl)-mannosyl-glucosylaminyl-acylphosphatidylinositol (H6) | endoplasmic reticulum | - | - | -
H6 phosphoethanolaminyl transferase, endoplasmic reticulum | (dimannosyl),(phosphoethanolaminyl)-mannosyl-glucosylaminyl-acylphosphatidylinositol (H6) + phosphatidylethanolamine -> diglyceride + (phosphoethanolaminyl-dimannosyl),(phosphoethanolaminyl)-mannosyl-glucosaminyl-acylphosphatidylinositol (H7) | endoplasmic reticulum | - | HGNC:23215 and HGNC:8962 | -
H7 phosphoethanolaminyl transferase, endoplasmic reticulum | (phosphoethanolaminyl-dimannosyl),(phosphoethanolaminyl)-mannosyl-glucosaminyl-acylphosphatidylinositol (H7) + phosphatidylethanolamine -> diglyceride + {[PE-Man-],[PE-]Man},{PE-}Man-GlcN-acylPI | endoplasmic reticulum | - | HGNC:25985 and HGNC:8962 | -
H8 mannosyltransferase, endoplasmic reticulum | dolichyl D-mannosyl phosphate + {[PE-Man-],[PE-]Man},{PE-}Man-GlcN-acylPI -> dolichyl phosphate(2-) + mannosyl-3-(phosphoethanolaminyl-mannosyl)-glucosaminyl-acylphosphatidylinositol (M4A) | endoplasmic reticulum | - | HGNC:30596 | -
H8 mannosyltransferase, endoplasmic reticulum | dolichyl D-mannosyl phosphate + {[PE-Man-],[PE-]Man},{PE-}Man-GlcN-acylPI -> dolichyl phosphate(2-) + mannosyl-3-(phosphoethanolaminyl-mannosyl)-glucosaminyl-acylphosphatidylinositol (M4A)) | endoplasmic reticulum | - | HGNC:30596 | -
M4A transamidase, endoplasmic reticulum | mannosyl-3-(phosphoethanolaminyl-mannosyl)-glucosaminyl-acylphosphatidylinositol (M4A)) + acyl-GPI -> glycophosphatidylinositol (GPI) signal sequence (C-terminal peptide) + mannosyl-3-(phosphoethanolaminyl-mannosyl)-glucosaminyl-acylphosphatidylinositol-Protein (M4A) | endoplasmic reticulum | - | HGNC:14937 and HGNC:15791 and HGNC:4446 and HGNC:8965 | -
H8 transamidase, endoplasmic reticulum | {[PE-Man-],[PE-]Man},{PE-}Man-GlcN-acylPI + acyl-GPI -> {[(Prot-PE-Man),(PE)-Man],[PE]}-Man-GlcN-acylPI + glycophosphatidylinositol (GPI) signal sequence (C-terminal peptide) | endoplasmic reticulum | - | HGNC:14937 and HGNC:14938 and HGNC:15791 and HGNC:4446 and HGNC:8965 | -
glycophosphatidylinositol (GPI) deacylase, endoplasmic reticulum | {[(Prot-PE-Man),(PE)-Man],[PE]}-Man-GlcN-acylPI -> deacylated-glycophosphatidylinositol (GPI)-anchored protein + palmitate | endoplasmic reticulum | - | HGNC:25712 | -
H7 mannosyltransferase, endoplasmic reticulum | dolichyl D-mannosyl phosphate + (phosphoethanolaminyl-dimannosyl),(phosphoethanolaminyl)-mannosyl-glucosaminyl-acylphosphatidylinositol (H7) -> dolichyl phosphate(2-) + ({[(mannosyl),(phosphoethanolaminyl)]-dimannosyl},{phosphoethanolaminyl})-mannosyl-glucosaminyl-acylphosphatidylinositol (M4B) | endoplasmic reticulum | - | - | -
M4B phosphoethanolaminyl transferase, endoplasmic reticulum | ({[(mannosyl),(phosphoethanolaminyl)]-dimannosyl},{phosphoethanolaminyl})-mannosyl-glucosaminyl-acylphosphatidylinositol (M4B) + phosphatidylethanolamine -> diglyceride + mannosyl-3-(phosphoethanolaminyl-mannosyl)-glucosaminyl-acylphosphatidylinositol (M4A)) | endoplasmic reticulum | - | HGNC:25985 and HGNC:8962 | -
M4B transamidase, endoplasmic reticulum | ({[(mannosyl),(phosphoethanolaminyl)]-dimannosyl},{phosphoethanolaminyl})-mannosyl-glucosaminyl-acylphosphatidylinositol (M4B) + acyl-GPI -> glycophosphatidylinositol (GPI) signal sequence (C-terminal peptide) + ({[(mannosyl),(phosphoethanolaminyl)]-dimannosyl},{phosphoethanolaminyl})-mannosyl-glucosaminyl-acylphosphatidylinositol-Protein (M4B) | endoplasmic reticulum | - | HGNC:14937 and HGNC:14938 and HGNC:15791 and HGNC:4446 and HGNC:8965 | -
H7 transamidase, endoplasmic reticulum | (phosphoethanolaminyl-dimannosyl),(phosphoethanolaminyl)-mannosyl-glucosaminyl-acylphosphatidylinositol (H7) + acyl-GPI -> (phosphoethanolaminyl-dimannosyl),(phosphoethanolaminyl)-mannosyl-glucosaminyl-acylphosphatidylinositol + glycophosphatidylinositol (GPI) signal sequence (C-terminal peptide) | endoplasmic reticulum | - | HGNC:14937 and HGNC:14938 and HGNC:15791 and HGNC:4446 and HGNC:8965 | -
glycophosphatidylinositol (GPI) deacylase, endoplasmic reticulum | (phosphoethanolaminyl-dimannosyl),(phosphoethanolaminyl)-mannosyl-glucosaminyl-acylphosphatidylinositol -> deacylated-(phosphoethanolaminyl-dimannosyl),(phosphoethanolaminyl)-mannosyl-glucosaminyl-acylphosphatidylinositol + palmitate | endoplasmic reticulum | - | HGNC:25712 | -
H6 mannosyltransferase, endoplasmic reticulum | dolichyl D-mannosyl phosphate + (dimannosyl),(phosphoethanolaminyl)-mannosyl-glucosylaminyl-acylphosphatidylinositol (H6) -> dolichyl phosphate(2-) + (trimannosyl),(phosphoethanolaminyl)-mannosyl-glucosaminyl-acylphosphatidylinositol (M4C) | endoplasmic reticulum | - | - | -
M4C phosphoethanolaminyl transferase, endoplasmic reticulum | (trimannosyl),(phosphoethanolaminyl)-mannosyl-glucosaminyl-acylphosphatidylinositol (M4C) + phosphatidylethanolamine -> diglyceride + ({[(mannosyl),(phosphoethanolaminyl)]-dimannosyl},{phosphoethanolaminyl})-mannosyl-glucosaminyl-acylphosphatidylinositol (M4B) | endoplasmic reticulum | - | HGNC:23215 and HGNC:8962 | -
H2 mannosyltransferase, endoplasmic reticulum | dolichyl D-mannosyl phosphate + mannosyl-glucosaminyl-acylphosphatidylinositiol (H2) -> dolichyl phosphate(2-) + dimannosyl-glucosaminyl-acylphosphatidylinositol (H3) | endoplasmic reticulum | - | - | -
H3 phosphoethanolaminyl transferase, endoplasmic reticulum | dimannosyl-glucosaminyl-acylphosphatidylinositol (H3) + phosphatidylethanolamine -> diglyceride + (mannosyl),(phosphoethanolaminyl)-mannosyl-glucosylaminyl-acylphosphatidylinositol (B) | endoplasmic reticulum | - | HGNC:8967 | -
H3 mannosyltransferase, endoplasmic reticulum | dolichyl D-mannosyl phosphate + dimannosyl-glucosaminyl-acylphosphatidylinositol (H3) -> dolichyl phosphate(2-) + trimannosyl-glucosaminyl-acylphosphatidylinositol (H4) | endoplasmic reticulum | - | - | -
H4 phosphoethanolaminyl transferase, endoplasmic reticulum | trimannosyl-glucosaminyl-acylphosphatidylinositol (H4) + phosphatidylethanolamine -> diglyceride + phosphoethanolaminyl-trimannosyl-glucosaminyl-acylphosphatidylinositol (H6) | endoplasmic reticulum | - | HGNC:23215 and HGNC:8962 | -
H6 phosphoethanolaminyl transferase, endoplasmic reticulum | phosphoethanolaminyl-trimannosyl-glucosaminyl-acylphosphatidylinositol (H6) + phosphatidylethanolamine -> diglyceride + (phosphoethanolaminyl-mannosyl),(phosphoethanolaminyl)-dimannosyl-glucosaminyl-acylphosphatidylinositol (H7) | endoplasmic reticulum | - | HGNC:25985 and HGNC:8962 | -
H7 phosphoethanolaminyl transferase, endoplasmic reticulum | (phosphoethanolaminyl-mannosyl),(phosphoethanolaminyl)-dimannosyl-glucosaminyl-acylphosphatidylinositol (H7) + phosphatidylethanolamine -> diglyceride + {[PE-Man-],[PE-]Man},{PE-}Man-GlcN-acylPI | endoplasmic reticulum | - | HGNC:8967 | -
H6 phosphoethanolaminyl transferase, endoplasmic reticulum | phosphoethanolaminyl-trimannosyl-glucosaminyl-acylphosphatidylinositol (H6) + phosphatidylethanolamine -> diglyceride + (phosphoethanolaminyl-dimannosyl),(phosphoethanolaminyl)-mannosyl-glucosaminyl-acylphosphatidylinositol (H7) | endoplasmic reticulum | - | HGNC:8967 | -
H4 phosphoethanolaminyl transferase, endoplasmic reticulum | trimannosyl-glucosaminyl-acylphosphatidylinositol (H4) + phosphatidylethanolamine -> diglyceride + (dimannosyl),(phosphoethanolaminyl)-mannosyl-glucosylaminyl-acylphosphatidylinositol (H6) | endoplasmic reticulum | - | HGNC:8967 | -
RE2974 | 1-phosphatidyl-1D-myo-inositol 3-phosphate(3-) -> 1-phosphatidyl-1D-myo-inositol 3,5-bisphosphate(5-) | Golgi apparatus | 2.7.1.68 | HGNC:8994 or HGNC:8995 or HGNC:8996 | -
RE1957 | 1-phosphatidyl-1D-myo-inositol 3,5-bisphosphate(5-) -> 1-phosphatidyl-1D-myo-inositol 3,4,5-trisphosphate(7-) | Golgi apparatus | 2.7.1.68 | HGNC:8994 or HGNC:8995 or HGNC:8996 | -
RE2974 | 1-phosphatidyl-1D-myo-inositol 3-phosphate(3-) -> 1-phosphatidyl-1D-myo-inositol 3,5-bisphosphate(5-) | nucleus | 2.7.1.68 | - | -
RE2974 | 1-phosphatidyl-1D-myo-inositol 3-phosphate(3-) -> 1-phosphatidyl-1D-myo-inositol 3,5-bisphosphate(5-) | endoplasmic reticulum | 2.7.1.68 | HGNC:23786 or HGNC:8997 or HGNC:8998 | -
RE1957 | 1-phosphatidyl-1D-myo-inositol 3,5-bisphosphate(5-) -> 1-phosphatidyl-1D-myo-inositol 3,4,5-trisphosphate(7-) | endoplasmic reticulum | 2.7.1.68 | HGNC:23786 or HGNC:8997 or HGNC:8998 | -
RE3268 | 1-phosphatidyl-1D-myo-inositol 3,4,5-trisphosphate(7-) -> 1-phosphatidyl-1D-myo-inositol 3,5-bisphosphate(5-) | endoplasmic reticulum | 3.1.3.67 | - | -
RE3268 | 1-phosphatidyl-1D-myo-inositol 3,5-bisphosphate(5-) -> 1-phosphatidyl-1D-myo-inositol 3,4,5-trisphosphate(7-) | endoplasmic reticulum | 3.1.3.67 | - | -
N-acetylglucosaminylphosphatidylinositol deacetylase | 6-(N-acetyl-alpha-D-glucosaminyl)-1-phosphatidyl-1D-myo-inositol(1-) -> acetate + 6-(alpha-D-glucosaminyl)-1-phosphatidyl-1D-myo-inositol | cytoplasm | 3.5.1.89 | HGNC:8966 | -
glucosaminylphosphatidyl inositol acetyltransferase | 6-(alpha-D-glucosaminyl)-1-phosphatidyl-1D-myo-inositol + palmitoyl-CoA(4-) -> N-acetyl-D-glucosaminylphosphatidylinositol | cytoplasm | - | HGNC:23213 | -
phosphatidylinositol N-acetylglucosaminyltransferase | 1-phosphatidyl-1D-myo-inositol(1-) + UDP-N-acetyl-alpha-D-glucosamine(2-) -> 6-(N-acetyl-alpha-D-glucosaminyl)-1-phosphatidyl-1D-myo-inositol(1-) | cytoplasm | 2.4.1.198 | HGNC:14135 and HGNC:3006 and HGNC:3046 and HGNC:8957 and HGNC:8960 and HGNC:8964 | -
RE1441 | 1-phosphatidyl-1D-myo-inositol(1-) -> 1-phosphatidyl-1D-myo-inositol 5-phosphate(3-) | Golgi apparatus | 2.7.1.68 | HGNC:8994 or HGNC:8995 or HGNC:8996 | -
RE2972 | 1-phosphatidyl-1D-myo-inositol 5-phosphate(3-) -> 1-phosphatidyl-1D-myo-inositol 4,5-bisphosphate | Golgi apparatus | 2.7.1.67 | HGNC:8983 or HGNC:8984 | -
RE2973 | 1-phosphatidyl-1D-myo-inositol 5-phosphate(3-) -> 1-phosphatidyl-1D-myo-inositol 3,5-bisphosphate(5-) | Golgi apparatus | 2.7.1.137 | HGNC:8971 or HGNC:8972 or HGNC:8973 | -
RE1441 | 1-phosphatidyl-1D-myo-inositol(1-) -> 1-phosphatidyl-1D-myo-inositol 5-phosphate(3-) | endoplasmic reticulum | 2.7.1.68 | - | -
RE1448 | 1-phosphatidyl-1D-myo-inositol 5-phosphate(3-) -> 1-phosphatidyl-1D-myo-inositol(1-) | endoplasmic reticulum | 3.1.3.67 | - | -
RE3273 | 1-phosphatidyl-1D-myo-inositol(1-) -> myo-inositol + phosphatidate(2-) | endoplasmic reticulum | 3.1.4.4 | HGNC:9067 | -
RE3273 | myo-inositol + phosphatidate(2-) -> 1-phosphatidyl-1D-myo-inositol(1-) | endoplasmic reticulum | 3.1.4.4 | HGNC:9067 | -
RE1448 | 1-phosphatidyl-1D-myo-inositol(1-) -> 1-phosphatidyl-1D-myo-inositol 5-phosphate(3-) | endoplasmic reticulum | 3.1.3.67 | - | -
RE2972 | 1-phosphatidyl-1D-myo-inositol 5-phosphate(3-) -> 1-phosphatidyl-1D-myo-inositol 4,5-bisphosphate | endoplasmic reticulum | 2.7.1.137 | HGNC:8983 or HGNC:8984 | -
RE1447 | 1-phosphatidyl-1D-myo-inositol 4,5-bisphosphate -> 1-phosphatidyl-1D-myo-inositol 5-phosphate(3-) | mitochondrion | 3.1.3.66 | - | -
RE2972 | 1-phosphatidyl-1D-myo-inositol 5-phosphate(3-) -> 1-phosphatidyl-1D-myo-inositol 4,5-bisphosphate | mitochondrion | 2.7.1.67 | HGNC:8983 or HGNC:8984 | -
RE1447 | 1-phosphatidyl-1D-myo-inositol 5-phosphate(3-) -> 1-phosphatidyl-1D-myo-inositol 4,5-bisphosphate | mitochondrion | 3.1.3.66 | - | -
RE1447 | 1-phosphatidyl-1D-myo-inositol 4,5-bisphosphate -> 1-phosphatidyl-1D-myo-inositol 5-phosphate(3-) | nucleus | 3.1.3.66 | - | -
RE1448 | 1-phosphatidyl-1D-myo-inositol 5-phosphate(3-) -> 1-phosphatidyl-1D-myo-inositol(1-) | nucleus | 3.1.3.67 | - | -
RE1448 | 1-phosphatidyl-1D-myo-inositol(1-) -> 1-phosphatidyl-1D-myo-inositol 5-phosphate(3-) | nucleus | 3.1.3.67 | - | -
RE2973 | 1-phosphatidyl-1D-myo-inositol 5-phosphate(3-) -> 1-phosphatidyl-1D-myo-inositol 3,5-bisphosphate(5-) | nucleus | 2.7.1.137 | HGNC:8971 or HGNC:8972 or HGNC:8973 | -
RE1447 | 1-phosphatidyl-1D-myo-inositol 5-phosphate(3-) -> 1-phosphatidyl-1D-myo-inositol 4,5-bisphosphate | nucleus | 3.1.3.66 | - | -
RE3272 | 1-phosphatidyl-1D-myo-inositol(1-) -> 1-phosphatidyl-1D-myo-inositol 4-phosphate(3-) | nucleus | 3.1.3.66 | - | -
RE3272 | 1-phosphatidyl-1D-myo-inositol 4-phosphate(3-) -> 1-phosphatidyl-1D-myo-inositol(1-) | nucleus | 3.1.3.66 | - | -
RE3269 | 1-phosphatidyl-1D-myo-inositol 3,5-bisphosphate(5-) -> 1-phosphatidyl-1D-myo-inositol 5-phosphate(3-) | cytoplasm | 3.1.3.66 | HGNC:7450 or HGNC:7451 | -
RE3269 | 1-phosphatidyl-1D-myo-inositol 5-phosphate(3-) -> 1-phosphatidyl-1D-myo-inositol 3,5-bisphosphate(5-) | cytoplasm | 3.1.3.66 | HGNC:7450 or HGNC:7451 | -
RE3270 | 1-phosphatidyl-1D-myo-inositol 3-phosphate(3-) -> 1-phosphatidyl-1D-myo-inositol(1-) | cytoplasm | - | - | -
RE3273 | 1-phosphatidyl-1D-myo-inositol(1-) -> myo-inositol + phosphatidate(2-) | cytoplasm | 3.1.4.4 | HGNC:9068 | -
RE3273 | myo-inositol + phosphatidate(2-) -> 1-phosphatidyl-1D-myo-inositol(1-) | cytoplasm | 3.1.4.4 | HGNC:9068 | -
RE3270 | 1-phosphatidyl-1D-myo-inositol(1-) -> 1-phosphatidyl-1D-myo-inositol 3-phosphate(3-) | cytoplasm | - | - | -
RE3273 | 1-phosphatidyl-1D-myo-inositol(1-) -> myo-inositol + phosphatidate(2-) | Golgi apparatus | 3.1.4.4 | HGNC:9067 | -
RE3273 | myo-inositol + phosphatidate(2-) -> 1-phosphatidyl-1D-myo-inositol(1-) | Golgi apparatus | 3.1.4.4 | HGNC:9067 | -

Genes: HGNC:8966, HGNC:23213, HGNC:25712, HGNC:8967, HGNC:23215, HGNC:8962, HGNC:25985, HGNC:14937, HGNC:14938, HGNC:15791, HGNC:4446, HGNC:8965, HGNC:30596, HGNC:14135, HGNC:3006, HGNC:3046, HGNC:8957, HGNC:8960, HGNC:8964, HGNC:8994, HGNC:8995, HGNC:8996, HGNC:23786, HGNC:8997, HGNC:8998, HGNC:8983, HGNC:8984, HGNC:8971, HGNC:8972, HGNC:8973, HGNC:7450, HGNC:7451, HGNC:9068, HGNC:9067